One subsystem of Fischerella-sp-NIES-3754 (paromita98/RECONSTRUCTION-OF-GENOME-SCALE-METABOLIC-MODEL), a genome-scale metabolic model of an organism or community that the file does not name: 4 reactions and 3 genes.

- Homocysteine + 5-Methyltetrahydropteroyltri-L-glutamate → L-Methionine + Tetrahydropteroyltri-L-glutamate in the cytosol. 5-Methyltetrahydropteroyltri-L-glutamate:L-homocysteine S-methyltransferase (EC 2.1.1.14), no gene assigned.
- H2O + ATP + L-Methionine → PPi + Phosphate + H+ + S-Adenosyl-L-methionine in the cytosol. ATP:L-methionine S-adenosyltransferase (EC 2.5.1.6, 2.4.2.13), encoded by NZ_AP017305_1_192634_193809 or NZ_AP017305_1_5220595_5221809.
- 5-Methyltetrahydropteroyltri-L-glutamate + Selenohomocysteine ⇌ Tetrahydropteroyltri-L-glutamate + Selenomethionine in the cytosol. 5-methyltetrahydropteroyltri-L-glutamate:L-selenohomocysteine Se-methyltransferase (EC 2.1.1.13), encoded by NZ_AP017305_1_2990956_2994513.
- H2O + ATP + Selenomethionine → PPi + Phosphate + H+ + Se-Adenosylselenomethionine in the cytosol. ATP:L-selenomethione S-adenosyltransferase (EC 2.5.1.6, 2.4.2.13), encoded by NZ_AP017305_1_192634_193809 or NZ_AP017305_1_5220595_5221809.

Subsystem: PWY-6151-GS